3-methylbutanol biosynthesis (engineered) in an organism or community that the file does not name
Subsystem of filtered-Reactions.tbl (DriesClose/Validation-PaRMMoSaHN), a genome-scale metabolic model of an organism or community that the file does not name. It holds 24 reactions and 9 genes.

- NAD + Ethanol <-> H+ + NADH + Acetaldehyde in the cytosol. Ethanol:NAD+ oxidoreductase (EC 1.1.1.1), encoded by EGBHEG_22150 or EGBHEG_23635.
- NAD + D-erythro-3-Methylmalate -> CO2 + NADH + 2-Oxobutyrate in the cytosol. (2R,3S)-3-methylmalate:NAD+ oxidoreductase (EC 1.1.1.85), encoded by EGBHEG_23940.
- NAD + Glycerol <-> H+ + NADH + D-Glyceraldehyde in the cytosol. Glycerol:NAD+ oxidoreductase (EC 1.1.1.1), encoded by EGBHEG_13255 or EGBHEG_22150 or EGBHEG_23635.
- H2O + Acetyl-CoA + 3-Methyl-2-oxobutanoate -> H+ + CoA + 2-Isopropylmalate in the cytosol. acetyl-CoA:3-methyl-2-oxobutanoate C-acetyltransferase (thioester-hydrolysing, carboxymethyl-forming) (EC 2.3.3.13, 4.1.3.12), encoded by EGBHEG_02085.
- 2-Isopropylmalate <-> H2O + 2-Isopropylmaleate in the cytosol. 2-Isopropylmalate hydro-lyase (EC 4.2.1.33), encoded by EGBHEG_22805 or EGBHEG_23950.
- 3-Isopropylmalate <-> H2O + 2-Isopropylmaleate in the cytosol. 3-Isopropylmalate hydro-lyase (EC 4.2.1.33), encoded by EGBHEG_22805 or EGBHEG_23950.
- 2-Isopropylmalate <-> 3-Isopropylmalate in the cytosol. 3-isopropylmalate dehydratase (EC 4.2.1.33), encoded by EGBHEG_22805 or EGBHEG_23950.
- NAD + 3-Isopropylmalate <-> H+ + NADH + 2-isopropyl-3-oxosuccinate in the cytosol. 3-Isopropylmalate:NAD+ oxidoreductase (EC 1.1.1.85), encoded by EGBHEG_23940.
- NAD + 3-Isopropylmalate -> CO2 + NADH + 4MOP in the cytosol. 3-isopropylmalate dehydrogenase (EC 1.1.1.85), encoded by EGBHEG_23940.
- NAD + Retinol <-> H+ + NADH + Retinal in the cytosol. Retinol:NAD+ oxidoreductase (EC 1.1.1.1), encoded by EGBHEG_22150 or EGBHEG_23635.
- H+ + NADH + Propanal <-> NAD + Optal in the cytosol. Propane-1,3-diol:NAD+ 1-oxidoreductase (EC 1.1.1.1), encoded by EGBHEG_00960 or EGBHEG_12345 or EGBHEG_22150 or EGBHEG_23635.
- NAD + 2-phenylethanol <-> H+ + NADH + alpha-Tolualdehyde in the cytosol. Phenylethylalcohol:NAD+ oxidoreductase (EC 1.1.1.1), encoded by EGBHEG_22150 or EGBHEG_23635.
- NAD + Tyrosol <-> H+ + NADH + 4-Hydroxyphenylacetaldehyde in the cytosol. 4-Hydroxyphenylethanol:NAD+ oxidoreductase (EC 1.1.1.1), encoded by EGBHEG_22150 or EGBHEG_23635.
- NAD + 5beta-Cholestane-3alpha,7alpha,26-triol <-> H+ + NADH + 3alpha,7alpha-Dihydroxy-5beta-cholestan-26-al in the cytosol. rxn03282 (EC 1.1.1.1), encoded by EGBHEG_22150 or EGBHEG_23635.
- NAD + 3,4-Dihydroxyphenylethyleneglycol <-> H+ + NADH + 3,4-Dihydroxymandelaldehyde in the cytosol. 3,4-Dihydroxyphenylethyleneglycol:NAD+ oxidoreductase (EC 1.1.1.1), encoded by EGBHEG_22150 or EGBHEG_23635.
- NAD + Isoamyl alcohol <-> H+ + NADH + 3-Methylbutanal in the cytosol. 3-Methylbutanol:NAD(P) oxidoreductase (EC 1.1.1.1), encoded by EGBHEG_22150 or EGBHEG_23635.
- NAD + 1-Naphthalenemethanol <-> H+ + NADH + 1-Naphthaldehyde in the cytosol. 1-hydroxymethylnaphthalene:NAD+ oxidoreductase (EC 1.1.1.1), encoded by EGBHEG_22150 or EGBHEG_23635.
- NAD + (2-Naphthyl)methanol <-> H+ + NADH + 2-Naphthaldehyde in the cytosol. (2-naphthyl)methanol:NAD+ oxidoreductase (EC 1.1.1.1), encoded by EGBHEG_22150 or EGBHEG_23635.
- H+ + NADH + Chloral hydrate -> H2O + NAD + Trichloroethanol in the cytosol. Trichloroethanol:NAD+ oxidoreductase (EC 1.1.1.1), encoded by EGBHEG_22150 or EGBHEG_23635.
- H+ + NADH + Aldophosphamide <-> NAD + Alcophosphamide in the cytosol. alcophosphamide:NAD+ oxidoreductase (EC 1.1.1.1), encoded by EGBHEG_22150 or EGBHEG_23635.
- NAD + 2-Phenyl-1,3-propanediol monocarbamate <-> H+ + NADH + 3-Carbamoyl-2-phenylpropionaldehyde in the cytosol. 2-phenyl-1,3-propanediol monocarbamate:NAD+ oxidoreductase (EC 1.1.1.1), encoded by EGBHEG_22150 or EGBHEG_23635.
- NAD + 4-Hydroxy-5-phenyltetrahydro-1,3-oxazin-2-one <-> H+ + NADH + 5-Phenyl-1,3-oxazinane-2,4-dione in the cytosol. 4-hydroxy-5-phenyltetrahydro-1,3-oxazin-2-one:NAD+ oxidoreductase (EC 1.1.1.1), encoded by EGBHEG_22150 or EGBHEG_23635.
- NAD + trans-3-Chloro-2-propene-1-ol <-> H+ + NADH + 3-Chloroallyl aldehyde in the cytosol. trans-3-Chloro-2-propene-1-ol:NAD+ oxidoreductase (EC 1.1.1.1), encoded by EGBHEG_22150 or EGBHEG_23635.
- NAD + cis-3-Chloro-2-propene-1-ol <-> H+ + NADH + cis-3-Chloroallyl aldehyde in the cytosol. cis-3-Chloro-2-propene-1-ol:NAD+ oxidoreductase (EC 1.1.1.1), encoded by EGBHEG_22150 or EGBHEG_23635.